1427374.3 (emmamglass/PATHGENN): Butanoate metabolism
Organism: Streptococcus agalactiae CNCTC 10/84
6 reactions and 3 genes.
The model file names no subsystems; reactions are grouped by the subsystem or pathway that their identifiers have in BiGG, VMH, KEGG or MetaCyc, so a group may be only a fragment of its pathway.
Identifiers like sag:SAG0523 are KEGG genes, often of other species, which seem to stand in for this genome's matching genes.

- (S,S)-2,3-Butanediol + NAD <=> NADH + H+ + ACTN in the cytosol. (S,S)-Butane-2,3-diol:NAD+ oxidoreductase (EC 1.1.1.76), encoded by sag:SAG0523.
- ACTN + NAD <=> DTYL + NADH + H+ in the cytosol. Acetoin:NAD+ oxidoreductase (EC 1.1.1.-, 1.1.1.304, 1.1.1.5), encoded by sag:SAG0523.
- (-)-acetoin + NAD <=> NADH + H+ + DTYL in the cytosol. (R)-Acetoin:NAD+ oxidoreductase (EC 1.1.1.303), encoded by sag:SAG0523.
- BDOH + NAD <=> NADH + H+ + ACTN in the cytosol. (R,R)-Butane-2,3-diol:NAD+ oxidoreductase (EC 1.1.1.4), encoded by sag:SAG0523.
- Butanal + NAD + CoA <=> Butyryl-CoA + NADH + H+ in the cytosol. butanal dehydrogenase (EC 1.2.1.10, 1.2.1.57, 1.2.1.87), encoded by sagn:W903_0089.
- (2S)-2-hydroxy-2-methyl-3-oxobutanoate + H+ => CO2 + (-)-acetoin in the cytosol. (S)-2-Hydroxy-2-Methyl-3-Oxobutanoate Carboxy-Lyase (EC 4.1.1.5), encoded by sag:SAG1191.

Genes: sag:SAG0523, sagn:W903_0089, sag:SAG1191